Path2Models BMID000000142249: Methane metabolism
Organism: Bacillus subtilis subsp. subtilis 6051-HGW
30 reactions and 41 genes.
The model assigns no subsystems; reactions are grouped by the KEGG pathway of their KEGG reaction, so a group may be only a fragment of its pathway. Arrows are two-way because the pipeline did not curate directions.

- D-fructofuranose 1,6-bisphosphate(4-) <=> D-glyceraldehyde 3-phosphate + glycerone phosphate in the intracellular. D-fructose-1,6-bisphosphate D-glyceraldehyde-3-phosphate-lyase (glycerone-phosphate-forming) (EC 4.1.2.13), encoded by BSU6051_37120.
- H(+) + D-fructofuranose 1,6-bisphosphate(4-) + ADP <=> ATP + beta-D-fructofuranose 6-phosphate(2-) in the intracellular. ATP:D-fructose-6-phosphate 1-phosphotransferase (EC 2.7.1.11), encoded by BSU6051_29190 or BSU6051_37090 or BSU6051_40190.
- H2O + D-fructofuranose 1,6-bisphosphate(4-) <=> beta-D-fructofuranose 6-phosphate(2-) + phosphate in the intracellular. D-Fructose-1,6-bisphosphate 1-phosphohydrolase (EC 3.1.3.11), encoded by BSU6051_37090 or BSU6051_40190 or BSU6051_29190.
- beta-D-fructofuranose 6-phosphate(2-) <=> D-arabino-hex-3-ulose 6-phosphate(2-) in the intracellular. D-arabino-hex-3-ulose-6-phosphate isomerase (EC 5.3.1.27), encoded by BSU6051_03450.
- D-ribulose 5-phosphate(2-) + formaldehyde <=> D-arabino-hex-3-ulose 6-phosphate(2-) in the intracellular. D-arabino-hex-3-ulose-6-phosphate formaldehyde-lyase (D-ribulose-5-phosphate-forming) (EC 4.1.2.-, 4.1.2.43), encoded by BSU6051_03460.
- 2-oxoglutarate + O-phospho-L-serine <=> 3-phospho-hydroxypyruvate + L-glutamate in the intracellular. 3-Phosphoserine:2-oxoglutarate aminotransferase (EC 2.6.1.52), encoded by BSU6051_10020.
- H(+) + NADH(2-) + 3-phospho-hydroxypyruvate <=> 3-phospho-D-glycerate + NAD(+) in the intracellular. 3-Phospho-D-glycerate:NAD+ 2-oxidoreductase (EC 1.1.1.95), encoded by BSU6051_18560 or BSU6051_23070.
- 3-phospho-D-glycerate <=> 2-phospho-D-glycerate in the intracellular. 2-Phospho-D-glycerate 2,3-phosphomutase (EC 5.4.2.1, 5.4.2.4), encoded by BSU6051_33910.
- H2O + phosphoenolpyruvate <=> 2-phospho-D-glycerate in the intracellular. 2-phospho-D-glycerate hydro-lyase (phosphoenolpyruvate-forming) (EC 4.2.1.11), encoded by BSU6051_33900.
- H(+) + NADH(2-) + oxaloacetate <=> NAD(+) + (S)-malate in the intracellular. (S)-malate:NAD+ oxidoreductase (EC 1.1.1.299, 1.1.1.37, 1.1.1.38), encoded by BSU6051_29120.
- H2O + formaldehyde + NAD(+) <=> 2 H(+) + NADH(2-) + formate in the intracellular. Formaldehyde:NAD+ oxidoreductase (EC 1.2.1.22, 1.2.1.24, 1.2.1.3, 1.2.1.32, 1.2.1.46, 1.5.1.12), encoded by BSU6051_40250.
- formate + NAD(+) <=> NADH(2-) + CO(2) in the intracellular. Formate:NAD+ oxidoreductase (EC 1.2.1.2), encoded by BSU6051_12160 or BSU6051_27220.
- CO(2) + reduced ferredoxin <=> oxidized ferredoxin + H2O + carbon monoxide(1+) in the intracellular. carbon-monoxide,water:ferredoxin oxidoreductase (EC 1.2.7.4), encoded by BSU6051_32470.
- H(+) + acetyl-CoA(4-) + 5,6,7,8-tetrahydromethanopterin(3-) <=> CoA + 5-methyl-5,6,7,8-tetrahydromethanopterin + carbon monoxide(1+) in the intracellular. carbon monoxide dehydrogenase/acetyl-CoA synthase (CODH/ACS) (EC 1.2.7.4, 1.2.99.2, 2.1.1.245, 2.3.1.-, 2.3.1.169), encoded by BSU6051_32470.
- H(+) + CO(2) + reduced ferredoxin + acetyl-CoA(4-) <=> CoA + oxidized ferredoxin + pyruvate in the intracellular. pyruvate:ferredoxin 2-oxidoreductase (CoA-acetylating) (EC 1.2.7.-, 1.2.7.1), encoded by BSU6051_08060 or BSU6051_08070 or BSU6051_08080 or BSU6051_08090 or BSU6051_14580 or BSU6051_14590 or BSU6051_14600 or BSU6051_14610 or BSU6051_24060.
- H2O + pyruvate + ATP <=> 2 H(+) + AMP + phosphoenolpyruvate + phosphate in the intracellular. ATP:pyruvate,water phosphotransferase (EC 2.7.9.2), encoded by BSU6051_18830 or BSU6051_35190 or BSU6051_29180.
- (2R)-2-O-phosphonato-3-sulfonatolactate(4-) <=> phosphoenolpyruvate + HSO(3)(-) in the intracellular. (2R)-O-phospho-3-sulfolactate sulfo-lyase (EC 4.4.1.19), encoded by BSU6051_10950.
- H(+) + oxaloacetate + phosphate <=> CO(2) + H2O + phosphoenolpyruvate in the intracellular. phosphate:oxaloacetate carboxy-lyase (adding phosphate;phosphoenolpyruvate-forming) (EC 4.1.1.31), encoded by BSU6051_30560.
- formate + NADP(+) <=> CO(2) + NADPH in the intracellular. formate:NADP+ oxidoreductase (EC 1.2.1.2, 1.2.1.43), encoded by BSU6051_12160 or BSU6051_27220.
- H(+) + NADH(2-) + S-formylglutathionate(1-) <=> S-(hydroxymethyl)glutathione(1-) + NAD(+) in the intracellular. S-(hydroxymethyl)glutathione dehydrogenase (EC 1.-.-.-, 1.1.1.284), encoded by BSU6051_26970.
- H(+) + NADH(2-) + formaldehyde <=> methanol + NAD(+) in the intracellular. methanol:NAD+ oxidoreductase (EC 1.1.1.244), encoded by BSU6051_08820 or BSU6051_38630 or BSU6051_39050.
- hydrogen peroxide + formaldehyde <=> methanol + dioxygen in the intracellular. Methanol:oxygen oxidereductase (EC 1.1.3.13), encoded by BSU6051_08820 or BSU6051_38630 or BSU6051_39050.
- 2 H(+) + 2 ferrocytochrome c + formaldehyde <=> methanol + 2 ferricytochrome c in the intracellular. methanol:ferricytochrome-c oxidoreductase (EC 1.1.2.7), encoded by BSU6051_08820 or BSU6051_38630 or BSU6051_39050.
- CoA + acetyl phosphate(2-) <=> acetyl-CoA(4-) + phosphate in the intracellular. acetyl-CoA:phosphate acetyltransferase (EC 2.3.1.8), encoded by BSU6051_37660.
- diphosphate(3-) + AMP + acetyl-CoA(4-) <=> CoA + acetate + ATP in the intracellular. Acetate:CoA ligase (AMP-forming) (EC 6.2.1.1), encoded by BSU6051_29560 or BSU6051_29680.
- acetyl phosphate(2-) + ADP <=> acetate + ATP in the intracellular. ATP:acetate phosphotransferase (EC 2.7.2.1, 2.7.2.15), encoded by BSU6051_29470.
- (2R)-2-O-phosphonato-3-sulfonatolactate(4-) + H2O <=> (R)-3-sulfolactate + phosphate in the intracellular. (R)-2-phospho-3-sulfolactate phosphohydrolase (EC 3.1.3.71), encoded by BSU6051_10940.
- (6R)-5,10-methylenetetrahydrofolate + H2O + glycine <=> L-serine + (6S)-5,6,7,8-tetrahydrofolate in the intracellular. 5,10-Methylenetetrahydrofolate:glycine hydroxymethyltransferase (EC 2.1.2.1), encoded by BSU6051_36900 or BSU6051_24570.
- H2O + glycine + 5,10-methylenetetrahydromethanopterin(3-) <=> L-serine + 5,6,7,8-tetrahydromethanopterin(3-) in the intracellular. 5,10-methylenetetrahydromethanopterin:glycine hydroxymethyltransferase (EC 2.1.2.-, 2.1.2.1), encoded by BSU6051_36900.
- L-serine + glyoxylate <=> glycine + 3-hydroxypyruvate in the intracellular. L-Serine:glyoxylate aminotransferase (EC 2.6.1.45), encoded by BSU6051_36900.